bigg_iAF692-sbml3 (dengxiao01/model_contorl): Phenylalanine, tyrosine and tryptophan biosynthesis
Organism: Methanosarcina barkeri str. Fusaro
4 reactions and 5 genes.
The model file names no subsystems; reactions are grouped by the subsystem or pathway that their identifiers have in BiGG, VMH, KEGG or MetaCyc, so a group may be only a fragment of its pathway.

1. mnxr103156c3, EC 5.3.1.24
   N-(5-phospho-beta-D-ribosyl)anthranilate → 1-(2-carboxyphenylamino)-1-deoxy-D-ribulose 5-phosphate  (cytoplasm)
   Genes: trpF;Mbar_A3625

2. mnxr103226c3, EC 2.5.1.19
   3-phosphoshikimate + phosphoenolpyruvate ⇌ 5-O-(1-carboxyvinyl)-3-phosphoshikimate + phosphate  (cytoplasm)
   Genes: aroA;Mbar_A0891

3. mnxr146413c3, EC 4.2.1.20
   2 H(+) + (1S,2R)-1-C-(indol-3-yl)glycerol 3-phosphate + L-serine → glyceraldehyde 3-phosphate + L-tryptophan + H2O  (cytoplasm)
   Genes: (trpB;Mbar_A3622 and trpA;Mbar_A3623) or (trpB;Mbar_A3503 and trpA;Mbar_A3623)

4. mnxr151535c3, EC 4.1.2.8, 4.2.1.20
   2 H(+) + (1S,2R)-1-C-(indol-3-yl)glycerol 3-phosphate → indole + glyceraldehyde 3-phosphate  (cytoplasm)
   Genes: trpA;Mbar_A3623